Bifidobacterium_asteroides_PRL2011GF (mSoraya/microbial_interactions): Butanoate metabolism
Organism: Bifidobacterium asteroides PRL2011
4 reactions and 2 genes.
The model file names no subsystems; reactions are grouped by the subsystem or pathway that their identifiers have in BiGG, VMH, KEGG or MetaCyc, so a group may be only a fragment of its pathway.

- NAD+ + R R 2 3 Butanediol <-> H+ + NADH + R Acetoin in the cytosol. R R  butanediol dehydrogenase (EC 1.1.1.4), encoded by WP_015021454.1.
- NAD+ + R Acetoin -> H+ + NADH + Diacetyl in the cytosol. Acetoin dehydrogenase (EC 1.1.1.303), encoded by WP_015022245.1.
- NADP+ + R Acetoin -> H+ + NADPH + Diacetyl in the cytosol. Acetoin dehydrogenase, encoded by WP_015022245.1.
- CO2 + H2O <-> H+ + Bicarbonate in the cytosol. HCO3 equilibration reaction (EC 4.2.1.1), spontaneous (no gene).

Genes: WP_015022245.1, WP_015021454.1